Path2Models BMID000000142460: Lysine degradation
Organism: Mycobacterium canettii CIPT 140060008
5 reactions and 36 genes.
The model assigns no subsystems; reactions are grouped by the KEGG pathway of their KEGG reaction, so a group may be only a fragment of its pathway. Arrows are two-way because the pipeline did not curate directions.

1. (S)-3-Hydroxybutanoyl-CoA:NAD+ oxidoreductase (MNXR2899_i), EC 1.1.1.157, 1.1.1.211, 1.1.1.35
   H(+) + NADH(2-) + acetoacetyl-CoA(4-) <=> (S)-3-hydroxybutanoyl-CoA(4-) + NAD(+)  (intracellular)
   Genes: BN44_10941 or BN44_10518 or BN44_20286

2. (S)-3-Hydroxybutanoyl-CoA hydro-lyase (MNXR1863_i), EC 4.2.1.-, 4.2.1.116, 4.2.1.17, 4.2.1.55
   H2O + crotonoyl-CoA(4-) <=> (S)-3-hydroxybutanoyl-CoA(4-)  (intracellular)
   Genes: BN44_10256 or BN44_10504 or BN44_10692 or BN44_10739 or BN44_10741 or BN44_10941 or BN44_10989 or BN44_110004 or BN44_110042 or BN44_11073 or BN44_11186 or BN44_11187 or BN44_11271 or BN44_11272 or BN44_120181 or BN44_20026 or BN44_40206 or BN44_50472 or BN44_60130 or BN44_60298 or BN44_60535 or BN44_80035

3. Acetyl-CoA:acetyl-CoA C-acetyltransferase (MNXR341_i), EC 2.3.1.16, 2.3.1.9
   CoA + acetoacetyl-CoA(4-) <=> 2 acetyl-CoA(4-)  (intracellular)
   Genes: BN44_10280 or BN44_10940 or BN44_11000 or BN44_110011 or BN44_110038 or BN44_110048 or BN44_11190 or BN44_11264 or BN44_11488 or BN44_40130

4. Glutaryl-CoA:(acceptor) 2,3-oxidoreductase (decarboxylating) (MNXR58248_i), EC 1.3.8.6, 1.3.99.7
   CO(2) + crotonoyl-CoA(4-) + a reduced electron-transfer flavoprotein <=> Electron-transferring flavoprotein + glutaryl-CoA(5-)  (intracellular)
   Genes: BN44_10441

5. Glutaryl-CoA:dihydrolipoamide S-succinyltransferase (MNXR15077_i), EC 2.3.1.61
   dihydrolipoylprotein + glutaryl-CoA(5-) <=> CoA + [Dihydrolipoyllysine-residue succinyltransferase] S-glutaryldihydrolipoyllysine  (intracellular)
   Genes: BN44_50153

Genes: BN44_10941, BN44_10518, BN44_20286, BN44_10256, BN44_10504, BN44_10692, BN44_10739, BN44_10741, BN44_10989, BN44_110004, BN44_110042, BN44_11073, BN44_11186, BN44_11187, BN44_11271, BN44_11272, BN44_120181, BN44_20026, BN44_40206, BN44_50472, BN44_60130, BN44_60298, BN44_60535, BN44_80035, BN44_10280, BN44_10940, BN44_11000, BN44_110011, BN44_110038, BN44_110048, BN44_11190, BN44_11264, BN44_11488, BN44_40130, BN44_10441, BN44_50153